Glycolysis/gluconeogenesis in Streptococcus agalactiae STIR CD 23
Subsystem of AGORA2 Streptococcus agalactiae STIR CD 23, a genome-scale metabolic model of Streptococcus agalactiae STIR CD 23, version 2.01. It holds 34 reactions and 47 genes.

1. 6-phospho-beta-glucosidase, EC 3.2.1.86
   H2O + Salicin 6-phosphate → 2-(Hydroxymethyl)phenol + D-Glucose 6-phosphate  (cytosol)
   Genes: WP_000989483.1 or WP_000215675.1 or SAG0127_RS120380 or SAG0127_RS112560

2. alpha-D-Glucose 6-phosphate ketol-isomerase, EC 5.3.1.9
   D-Glucose 6-phosphate ⇌ beta-D-glucose 6-phosphate  (cytosol)
   Genes: SAG0127_RS113345 or QOR44_RS02235

3. beta-D-Glucose 6-phosphate ketol-isomerase, EC 5.3.1.9
   beta-D-glucose 6-phosphate ⇌ D-Fructose 6-phosphate  (cytosol)
   Genes: SAG0127_RS113345 or QOR44_RS02235

4. Phosphofructokinase, EC 2.7.1.11
   ATP + D-Fructose 6-phosphate → ADP + D-Fructose 1,6-bisphosphate + H+  (cytosol)
   Genes: 1154851.3.891_22.peg

5. Fructose-Bisphosphate Aldolase, EC 4.1.2.13
   D-Fructose 1,6-bisphosphate ⇌ Dihydroxyacetone phosphate + Glyceraldehyde 3-phosphate  (cytosol)
   Genes: 1154851.3.950_5.peg

6. Triose-Phosphate Isomerase, EC 5.3.1.1
   Dihydroxyacetone phosphate ⇌ Glyceraldehyde 3-phosphate  (cytosol)
   Genes: 1154851.3.1618_45.peg

7. glyceraldehyde-3-phosphate dehydrogenase (NADP+) irreversible
   Glyceraldehyde 3-phosphate + H2O + NADP+ → 3-Phospho-D-glycerate + 2 H+ + NADPH  (cytosol)
   Genes: SAG0127_RS112415

8. Phosphoglycerate Kinase, EC 2.7.2.3
   3-Phospho-D-glycerate + ATP ⇌ 3-Phospho-D-glyceroyl phosphate + ADP  (cytosol)
   Genes: 1154851.3.1920_30.peg

9. Glyceraldehyde-3-Phosphate Dehydrogenase, EC 1.2.1.12, 1.2.1.59
   Glyceraldehyde 3-phosphate + NAD+ + phosphate ⇌ 3-Phospho-D-glyceroyl phosphate + H+ + NADH  (cytosol)

10. D-Glyceraldehyde-3-phosphate:NADP+ oxidoreductase(phosphorylating), EC 1.2.1.13, 1.2.1.59
   Glyceraldehyde 3-phosphate + NADP+ + phosphate ⇌ 3-Phospho-D-glyceroyl phosphate + H+ + NADPH  (cytosol)
   Genes: 1154851.3.1678_12.peg

11. Phosphoglycerate Mutase, EC 5.4.2.1, 5.4.2.11, 5.4.2.12
   D-Glycerate 2-phosphate ⇌ 3-Phospho-D-glycerate  (cytosol)
   Genes: 1154851.3.1619_33.peg

12. Fructose-Bisphosphatase, EC 3.1.3.11
   D-Fructose 1,6-bisphosphate + H2O → D-Fructose 6-phosphate + phosphate  (cytosol)
   Genes: 1154851.3.1110_9.peg

13. Glucose-6-Phosphate Isomerase, EC 5.3.1.9
   D-Glucose 6-phosphate ⇌ D-Fructose 6-phosphate  (cytosol)
   Genes: 1154851.3.1484_27.peg

14. Phosphoglucomutase, EC 5.4.2.2, 5.4.2.5, 5.4.2.8
   D-Glucose 1-phosphate ⇌ D-Glucose 6-phosphate  (cytosol)
   Genes: SAG0127_RS120210 or WP_000222546.1 or QOR44_RS02715

15. Salicin 6 phosphate glucohydrolase, EC 3.2.1.86
   H2O + Salicin 6-phosphate → 2-(Hydroxymethyl)phenol + beta-D-glucose 6-phosphate  (cytosol)
   Genes: (WP_000989483.1 or SAG0127_RS120380 or WP_000215675.1 or SAG0127_RS112560) or (WP_000989483.1 or SAG0127_RS120380 or WP_000215675.1 or SAG0127_RS112560)

16. Arbutin 6-phosphate glucohydrolase, EC 3.2.1.86
   Arbutin 6-phosphate + H2O → D-Glucose 6-phosphate + Hydroquinone  (cytosol)
   Genes: SAG0127_RS120380 or WP_000215675.1 or SAG0127_RS112560 or WP_000989483.1

17. Arbutin 6-phosphate glucohydrolase, EC 3.2.1.86
   Arbutin 6-phosphate + H2O → beta-D-glucose 6-phosphate + Hydroquinone  (cytosol)
   Genes: (SAG0127_RS112560 or WP_000215675.1 or SAG0127_RS120380 or WP_000989483.1) or (WP_000989483.1 or WP_000215675.1 or SAG0127_RS120380 or SAG0127_RS112560)

18. alcohol dehydrogenase (ethanol), EC 1.1.1.1, 1.1.1.71
   Ethanol + NAD+ ⇌ Acetaldehyde + H+ + NADH  (cytosol)
   Genes: (SAG0127_RS111855 or QOR44_RS07990 or SAG0127_RS111860) or (SAG0127_RS111855 or SAG0127_RS111860 or QOR44_RS07990)

19. Aldehyde Dehydrogenase (Acetaldehyde, NAD), EC 1.2.1.3, 1.2.1.5
   Acetaldehyde + H2O + NAD+ → Acetate + 2 H+ + NADH  (cytosol)
   Genes: WP_000323650.1

20. Acetyl Coenzyme A Synthetase, EC 6.2.1.1
   Acetate + ATP + CoA → Acetyl-CoA + AMP + Diphosphate  (cytosol)

21. pyruvate dehydrogenase (dihydrolipoamide) reversible, EC 2.3.1.12
   S-Acetyldihydrolipoamide + CoA ⇌ Acetyl-CoA + dihydrolipoamide  (cytosol)
   Genes: SAG0127_RS112145

22. pyruvate dehydrogenase (dihydrolipoamide dehydrogenase), EC 1.8.1.4
   dihydrolipoamide + NAD+ → H+ + lipoamide + NADH  (cytosol)
   Genes: SAG0127_RS112140 or SAG0127_RS117870

23. aldehyde dehydrogenase D glyceraldehyde NAD
   D-Glyceraldehyde + H2O + NAD+ → D-glycerate + 2 H+ + NADH  (cytosol)
   Genes: WP_000323650.1

24. 6-phospho-beta-glucosidase, EC 3.2.1.86
   6-Phospho-beta-D-glucosyl-(1,4)-D-glucose + H2O → D-Glucose 6-phosphate + D-glucose  (cytosol)
   Genes: (WP_000215675.1 or SAG0127_RS120380 or SAG0127_RS112560 or WP_000989483.1) or (WP_000215675.1 or SAG0127_RS120380 or SAG0127_RS112560 or WP_000989483.1)

25. aldose 1-epimerase (glucose), reversible, EC 5.1.3.3
   beta D-glucose ⇌ D-glucose  (cytosol)
   Genes: WP_000119700.1 or SAG0127_RS117985 or SAG0127_RS117980

26. Hexokinase (D-Glucose:ATP), EC 2.7.1.1, 2.7.1.2
   ATP + D-glucose → ADP + D-Glucose 6-phosphate + H+  (cytosol)
   Genes: QOR44_RS02610 or SAG0127_RS119725

27. Enolase, EC 4.2.1.11
   D-Glycerate 2-phosphate ⇌ H2O + Phosphoenolpyruvate  (cytosol)
   Genes: 1154851.3.2018_3.peg

28. Pyruvate Kinase, EC 2.7.1.40
   ADP + H+ + Phosphoenolpyruvate → ATP + Pyruvate  (cytosol)
   Genes: 1154851.3.892_36.peg

29. L-Lactate Dehydrogenase, EC 1.1.1.27
   L-lactate + NAD+ ⇌ H+ + NADH + Pyruvate  (cytosol)
   Genes: (SAG0127_RS116125 or WP_000197055.1 or SAG0127_RS115925 or QOR44_RS04470) or (SAG0127_RS116125 or WP_000197055.1 or QOR44_RS04470 or SAG0127_RS115925)

30. Pyruvate,phosphate dikinase., EC 2.7.9.1
   ATP + phosphate + Pyruvate → AMP + H+ + Phosphoenolpyruvate + Diphosphate  (cytosol)
   Genes: WP_000448264.1 or SAG0127_RS113050

31. fructose-1-phosphate kinase, EC 2.7.1.56
   ATP + D-Fructose 1-phosphate → ADP + D-Fructose 1,6-bisphosphate + H+  (cytosol)
   Genes: (SAG0127_RS116725 or WP_000604245.1) and (SAG0127_RS114405 or WP_000640758.1)

32. glucose-1-phosphate adenylyltransferase, EC 2.7.7.27
   ATP + D-Glucose 1-phosphate + H+ → ADP alpha-D-glucoside(2-) + Diphosphate  (cytosol)
   Genes: SAG0127_RS112270 and (WP_000787290.1 or SAG0127_RS112275)

33. ATPD-glucose 6-phosphotransferase, EC 2.7.1.1
   ATP + beta D-glucose → ADP + beta-D-glucose 6-phosphate + H+  (cytosol)
   Genes: QOR44_RS02610 or SAG0127_RS119725

34. Phosphofructokinase, EC 2.7.1.11
   ATP + D-Tagatose 6-phosphate → ADP + H+ + D-Tagatose 1,6-biphosphate  (cytosol)
   Genes: ((WP_000604245.1 or SAG0127_RS116725) and (SAG0127_RS114405 or WP_000640758.1)) or SAG0127_RS116210 or SAG0127_RS111515